Pathway: Other glycan degradation - Bifidobacterium longum subsp. longum BBMN68
KEGG pathway blb00511
Organism: Bifidobacterium longum subsp. longum BBMN68 (Prokaryotes > Bacteria > Actinomycetota > Bifidobacterium)
Projected from a reference pathway through KEGG orthologs, so not all of it need apply to this organism.
Class: Metabolism > Glycan biosynthesis and metabolism

Genes:
* lacZ1 (BBMN68_1812): LacZ1 [K01190; EC 3.2.1.23]
* manA1 (BBMN68_215): ManA1 [K01191; EC 3.2.1.24]
* manA2 (BBMN68_216): ManA2 [K01191; EC 3.2.1.24]
